Amino Acid Metabolism in Acetoanaerobium sticklandii DSM 519
Subsystem of EMBL GEMs Acetoanaerobium sticklandii DSM 519, a genome-scale metabolic model of Acetoanaerobium sticklandii DSM 519. It holds 4 reactions and 4 genes.
The model file names no subsystems; reactions are grouped by the subsystem or pathway that their identifiers have in BiGG, VMH, KEGG or MetaCyc, so a group may be only a fragment of its pathway.

1. Phenylacetate-CoA ligase (hydroxyphenylacetate), EC 6.2.1.-
   ATP + Coenzyme A + 4-Hydroxyphenylacetate -> AMP + Diphosphate + 4 Hydroxyphenylacetyl CoA C29H42N7O18P3S  (cytosol)

2. Phenylacetate-CoA ligase (indoleacetate)
   ATP + Coenzyme A + Indole 3 acetate -> AMP + Diphosphate + S-2-(indol-3-yl)acetyl-CoA  (cytosol)

3. Pyridoxal-5-phosphate synthase
   Glyceraldehyde 3-phosphate + L-Glutamine + Alpha-D-Ribose 5-phosphate -> L-Glutamate + H+ + 3 H2O + Phosphate + Pyridoxal 5'-phosphate  (cytosol)
   Genes: WP_013360323.1 and WP_013360324.1

4. Ornithine transacetylase, EC 2.3.1.35
   N2-Acetyl-L-ornithine + L-Glutamate <-> N-Acetyl-L-glutamate + Ornithine  (cytosol)
   Genes: WP_013360848.1 or WP_041487059.1

Genes: WP_013360848.1, WP_041487059.1, WP_013360323.1, WP_013360324.1